ECOR71_model (tsuruubi/ECORMA): genome-scale metabolic model of an organism or community that the file does not name
File ECOR71_model.xml in the GitHub repository tsuruubi/ECORMA.

The model has 2633 reactions, 1671 metabolites and 1631 genes. Metabolites by compartment: cytosol 902, periplasm 416, extracellular space 353.
The model file names no subsystems; reactions are grouped by the subsystem or pathway that their identifiers have in BiGG, VMH, KEGG or MetaCyc, so a group may be only a fragment of its pathway.

Subsystems (reactions, genes):
- Reactions with no subsystem: 352, 14
- Transport, Inner Membrane: 349, 321
- Transport, Outer Membrane Porin: 269, 14
- Alternate Carbon Metabolism: 201, 237
- Glycerophospholipid metabolism: 158, 27
- Cofactor and Prosthetic Group Biosynthesis: 156, 165
- Nucleotide Salvage Pathway: 144, 134
- Transport: 94, 66
- Inorganic Ion Transport and Metabolism: 91, 101
- Transport, Outer Membrane: 55, 33
- Membrane Lipid Metabolism: 54, 17
- Cell Envelope Biosynthesis: 52, 38
- Oxidative Phosphorylation: 52, 110
- Arginine and proline metabolism: 41, 40
- Murein Recycling: 38, 49
- Purine and Pyrimidine Biosynthesis: 27, 29
- Tyrosine, Tryptophan, and Phenylalanine Metabolism: 23, 26
- Glycolysis / Gluconeogenesis: 22, 41
- Nitrogen metabolism: 18, 24
- Transport, extracellular: 18, 16
- Valine, leucine, and isoleucine metabolism: 18, 21
- Threonine and Lysine Metabolism: 18, 26
- Methionine Metabolism: 17, 20
- Glycine and Serine Metabolism: 16, 23
- Cysteine Metabolism: 16, 30
- Transport, solvent extrusion: 15, 9
- Murein Biosynthesis: 15, 20
- Citric Acid Cycle: 14, 25
- Exchange and demand reactions: 13, 0
- Pyruvate metabolism: 12, 29
- Pentose phosphate pathway: 12, 15
- Alanine and Aspartate Metabolism: 10, 16
- ATP-driven transport: 10, 2
- Histidine metabolism: 10, 10
- Xenobiotic tolerance: 9, 3
- Alternate Carbon and Nitrogen source, Amines and Polyamines Metabolism: 8, 4
- Folate Metabolism: 8, 10
- Anaplerotic Reactions: 8, 10
- Metabolite Repair: 8, 2
- Butanoate metabolism: 7, 4
- Iron uptake and metabolism: 7, 5
- Glutamate metabolism: 7, 13
- Aromatic Compounds Degradation, B Ketoadipate pathway: 6, 1
- Aromatic Compounds Degradation, Nicotinic acid pathway: 6, 1
- Methylglyoxal Metabolism: 6, 10
- Lysine metabolism: 6, 5
- Pyrimidine catabolism: 5, 3
- Glyoxylate Metabolism: 5, 5
- Starch and sucrose metabolism: 5, 3
- 4 hydroxyphenylacetate catabolism: 4, 0
- Alternate Carbon and Nitrogen source, D Amino acids Metabolism: 3, 1
- Aromatic Acid Breakdown: 3, 4
- Alternate Carbon and Nitrogen source, Nucleotide Metabolism: 3, 2
- Fatty Acid Degradation: 3, 1
- Phosphonate and phosphinate metabolism: 3, 1
- Transport, ABC system: 3, 5
- Tyrosine metabolism: 3, 2
- Alternate Carbon source: 3, 5
- Cofactor and Prosthetic Group Metabolism: 3, 8
- Amino acids and related molecules: 3, 1
- Glycolysis: 2, 1
- PHAs Metabolism: 2, 0
- penicillin breakdown: 2, 4
- Energy Production and Conversion: 2, 1
- Selenoamino acid metabolism: 2, 0
- Transport of unknown mechanism: 2, 0
- Glycerolipid metabolism: 2, 3
- Other Amino Acid Metabolism: 2, 4
- Sulfur metabolism: 2, 1
- Pyrimidine metabolism: 2, 2
- ROS Detoxification: 2, 4
- Cell Envelope Biosynthesis, Cellulose Metabolism: 2, 4
- Nucleotide Metabolism: 2, 2
- Fatty Acid Metabolism: 2, 0
- Phosphate and sulfur: 2, 1
- Secondary transporters: 2, 1
- Carbohydrate Metabolism: 2, 2
- Biomass and maintenance functions: 2, 3
- Gluconeogenesis: 2, 0
- Phenylalanine metabolism: 2, 1
- PEP-dependent transporter: 2, 3
- 1 2 Propanediol Catabolism: 1, 0
- Alanine, aspartate and glutamate metabolism: 1, 0
- Benzoate degradation: 1, 2
- Lipids: 1, 1
- Riboflavin metabolism: 1, 5
- Vitamins and Cofactor Biosynthesis: 1, 0
- Vitamins & Cofactor Biosynthesis: 1, 0
- Nucleotides: 1, 0
- Coenzymes and prosthetic groups: 1, 1
- Redox Metabolism: 1, 1
- Heavy Metal Tolerance: 1, 1
- Glycine, serine and threonine metabolism: 1, 1
- Sulfite metabolism: 1, 5
- Alternate Carbon, Ascorbate and Aldarate Metabolism: 1, 1
- Fatty acid activation: 1, 0
- Energy Metabolism: 1, 3
- Fatty acid synthesis: 1, 1
- Methane metabolism: 1, 3
- Membrane bioenergetics: 1, 1
- Galactose metabolism: 1, 1
- Lysine degradation: 1, 0
- Vitamin B12 and protoheme metabolism: 1, 0
- Glyoxylate and dicarboxylate metabolism: 1, 1
- Glutathione metabolism: 1, 1
- Central Metabolism: 1, 1
- Alternate Carbon: 1, 0
- Membrane Metabolism: 1, 1
- Cysteine and methionine metabolism: 1, 0
- Lipid Metabolism: 1, 1
- Other: 1, 0
- Valine, leucine and isoleucine degradation: 1, 0
- TCA cycle: 1, 1
- Aromatic Compounds Degradation, Phenylacetyl CoA Catabolom: 1, 1
- Aromatic Compounds Degradation, Homogentisate pathway: 1, 0
- Translation: 1, 1
- Amino Acid Metabolism: 1, 0
- Phenylalanine, tyrosine and tryptophan biosynthesis: 1, 0
- Raffinose Metabolism: 1, 1
- siderophore biosynthesis: 1, 1
- Fructose and mannose metabolism: 1, 2
- superoxide radicals degradation: 1, 1
- Thiamine metabolism: 1, 0
- Tryptophan metabolism: 1, 1
- Aminosugar metabolism: 1, 1
- Nucleotides and nucleic acids: 1, 0
- Channel-type facilitator: 1, 1

Biomass reaction Biomass reaction: 0.000223 10-Formyltetrahydrofolate + 0.513689 L-Alanine + 0.000223 S-Adenosyl-L-methionine + 0.295792 L-Arginine + 0.241055 L-Asparagine + 0.241055 L-Aspartate + 54.1248 ATP + 0.005205 Calcium + 0.005205 Chloride + 0.000576 Coenzyme A + 0.0001 Co2+ + 0.133508 CTP + 0.000709 Copper + 0.09158 L-Cysteine + 0.026166 DATP + 0.027017 DCTP + 0.027017 DGTP + 0.026166 DTTP + 0.000223 Flavin adenine dinucleotide oxidized + 0.006715 Fe2+ + 0.007808 Iron (Fe3+) + 0.26316 L-Glutamine + 0.26316 L-Glutamate + 0.612638 Glycine + 0.215096 GTP + 48.6015 H2O + 0.094738 L-Histidine + 0.290529 L-Isoleucine + 0.195193 Potassium + 0.450531 L-Leucine + 0.343161 L-Lysine + 0.153686 L-Methionine + 0.008675 Magnesium + 0.000223 5,10-Methylenetetrahydrofolate + 0.000691 Manganese + 0.0001 Menaquinol 8 + 0.001831 Nicotinamide adenine dinucleotide + 0.000447 Nicotinamide adenine dinucleotide phosphate + 0.185265 L-Phenylalanine + 0.221055 L-Proline + 0.000223 Pyridoxal 5'-phosphate + 0.000223 Riboflavin C17H20N4O6 + 0.215792 L-Serine + 0.004338 Sulfate + 0.000223 5,6,7,8-Tetrahydrofolate + 0.000223 Thiamine diphosphate + 0.253687 L-Threonine + 0.056843 L-Tryptophan + 0.137896 L-Tyrosine + 0.1 Undecaprenyl-diphospho-N-acetylmuramoyl-(N-acetylglucosamine)-L-ala-D-glu-meso-2,6-diaminopimeloyl-D-ala-D-ala + 0.144104 UTP + 0.423162 L-Valine + 0.000341 Zinc => 53.95 ADP + 53.95 H+ + 53.9457 Phosphate + 0.773903 Diphosphate